Pathway: Metabolic pathways - Caenorhabditis briggsae (nematode) (part 5 of 8)
KEGG pathway cbr01100
Organism: Caenorhabditis briggsae (nematode) (Eukaryotes > Animals > other Ecdysozoa > Nematodes)
The steps and any description are KEGG's general ones. This genome's genes are matched to them by orthology.

Further reactions
2-Oxo-3-hydroxy-4-phosphobutanoate <=> O-Phospho-4-hydroxy-L-threonine. O-Phospho-4-hydroxy-L-threonine + 2-Oxoglutarate <=> 2-Oxo-3-hydroxy-4-phosphobutanoate + L-Glutamate (R05085, EC 2.6.1.52). Catalysed by phosphoserine aminotransferase: CBG_22021.
Pyridoxine phosphate <=> Pyridoxal phosphate. Pyridoxine phosphate + Oxygen <=> Hydrogen peroxide + Pyridoxal phosphate (R00278, EC 1.4.3.5). Catalysed by pyridoxamine 5'-phosphate oxidase: CBG_14267, CBG_16488.
Thiamin monophosphate <=> Thiamine. Thiamin monophosphate + H2O <=> Thiamine + Orthophosphate (R02135, EC 3.1.3.2). Catalysed by low molecular weight phosphotyrosine protein phosphatase: CBG_13912.
Thiamine <=> Thiamin diphosphate. ATP + Thiamine <=> AMP + Thiamin diphosphate (R00619, EC 2.7.6.2). Catalysed by thiamine pyrophosphokinase: Cbr-tpk-1 (CBG_06882).
L-Tryptophan <=> Tryptamine. L-Tryptophan <=> Tryptamine + CO2 (R00685, EC 4.1.1.105, 4.1.1.28). Catalysed by aromatic-L-amino-acid/L-tryptophan decarboxylase: Cbr-bas-1.
2-trans,6-trans-Farnesal <=> Farnesoic acid. 2-trans,6-trans-Farnesal + NAD+ + H2O <=> Farnesoic acid + NADH + H+ (R08146, EC 1.2.1.3). Catalysed by aldehyde dehydrogenase (NAD+): Cbr-alh-4 (CBG_18932), Cbr-alh-1 (CBG_23008).
5-Hydroxyisourate <=> 5-Hydroxy-2-oxo-4-ureido-2,5-dihydro-1H-imidazole-5-carboxylate. 5-Hydroxyisourate + H2O <=> 5-Hydroxy-2-oxo-4-ureido-2,5-dihydro-1H-imidazole-5-carboxylate (R06601, EC 3.5.2.17). Catalysed by 5-hydroxyisourate hydrolase: CBG_04436.
L-Threonine <=> 2-Oxobutanoate. L-Threonine <=> 2-Oxobutanoate + Ammonia (R00996, EC 4.3.1.19). Catalysed by threonine dehydratase: CBG_00666.
L-Tyrosine <=> Tyramine. L-Tyrosine <=> Tyramine + CO2 (R00736, EC 4.1.1.28). Catalysed by aromatic-L-amino-acid/L-tryptophan decarboxylase: Cbr-bas-1.
Ammonia <=> L-Glutamine. ATP + L-Glutamate + Ammonia <=> ADP + Orthophosphate + L-Glutamine (R00253, EC 6.3.1.2). Catalysed by glutamine synthetase: Cbr-gln-3 (CBG_13820), Cbr-gln-1 (CBG_14820), Cbr-gln-5 (CBG_19879), CBG_20640, Cbr-gln-2 (CBG_20737).
(2R)-3-Sulfolactate <=> 3-Sulfopyruvate. (2R)-3-Sulfolactate + NAD+ <=> 3-Sulfopyruvate + NADH + H+ (R07136, EC 1.1.1.37). Catalysed by malate dehydrogenase: Cbr-mdh-1; malate dehydrogenase: Cbr-mdh-2.
N-Acetylornithine <=> L-Ornithine. N-Acetylornithine + H2O <=> Acetate + L-Ornithine (R00669, EC 3.5.1.14). Catalysed by aminoacylase: CBG_17687, CBG_24539.
L-Aspartate <=> beta-Alanine. L-Aspartate <=> beta-Alanine + CO2 (R00489, EC 4.1.1.15). Catalysed by glutamate decarboxylase: Cbr-unc-25.
(GalNAc)2 (GlcA)1 (S)1 <=> DWA-2. G13043 + H2O <=> DWA-2 + N-Acetylgalactosamine (R07824, EC 3.2.1.35). Catalysed by hyaluronoglucosaminidase: Cbr-chhy-1 (CBG_00535).
3-Aminopropanal <=> beta-Alanine. 3-Aminopropanal + NAD+ + H2O <=> beta-Alanine + NADH + H+ (R00904, EC 1.2.1.3). Catalysed by aldehyde dehydrogenase (NAD+): Cbr-alh-4, Cbr-alh-1; aldehyde dehydrogenase family 9 member A1: Cbr-alh-12 (CBG_09190), Cbr-alh-11 (CBG_15207); aldehyde dehydrogenase family 7 member A1: Cbr-alh-9.
N-Acetyl-alpha-D-galactosamine 1-phosphate <=> UDP-N-acetyl-D-galactosamine. UTP + N-Acetyl-alpha-D-galactosamine 1-phosphate <=> Diphosphate + UDP-N-acetyl-D-galactosamine (R10183, EC 2.7.7.83). Catalysed by UDP-N-acetylglucosamine/UDP-N-acetylgalactosamine diphosphorylase: CBG_00819, CBG_01478.
Androstenedione <=> Testosterone. Testosterone + NAD+ <=> Androstenedione + NADH + H+ (R01836, EC 1.1.1.239). Catalysed by 17beta-estradiol 17-dehydrogenase / 3alpha(17beta)-hydroxysteroid dehydrogenase (NAD+) / 3-oxoacyl-[acyl-carrier protein] reductase alpha subunit: Cbr-dhs-11 (CBG_18334), Cbr-dhs-25 (CBG_24510).
Testosterone <=> Dihydrotestosterone. Dihydrotestosterone + NADP+ <=> Testosterone + NADPH + H+ (R02497, EC 1.3.1.22). Catalysed by 3-oxo-5-alpha-steroid 4-dehydrogenase 3 / polyprenol reductase: CBG_09584.
S-Adenosyl-L-homocysteine <=> L-Homocysteine. S-Adenosyl-L-homocysteine + H2O <=> Adenosine + L-Homocysteine (R00192, EC 3.13.2.1). Catalysed by adenosylhomocysteinase: Cbr-ahcy-1 (CBG_12756).
Glycerone <=> Glycerone phosphate. ATP + Glycerone <=> ADP + Glycerone phosphate (R01011, EC 2.7.1.29). Catalysed by triose/dihydroxyacetone kinase / FAD-AMP lyase (cyclizing): CBG_06637.
N4-Acetylaminobutanal <=> 4-Acetamidobutanoate. N4-Acetylaminobutanal + NAD+ + H2O <=> 4-Acetamidobutanoate + NADH + H+ (R05050, EC 1.2.1.3). Catalysed by aldehyde dehydrogenase (NAD+): Cbr-alh-4, Cbr-alh-1; aldehyde dehydrogenase family 9 member A1: Cbr-alh-12, Cbr-alh-11; aldehyde dehydrogenase family 7 member A1: Cbr-alh-9.
(S)-Malate <=> Pyruvate + CO2. (S)-Malate + NADP+ <=> Pyruvate + CO2 + NADPH + H+ (R00216, EC 1.1.1.40). Catalysed by malate dehydrogenase (oxaloacetate-decarboxylating)(NADP+): Cbr-men-1 (CBG_25665).
Sulfate <=> Adenylyl sulfate. ATP + Sulfate <=> Diphosphate + Adenylyl sulfate (R00529, EC 2.7.7.4). Catalysed by 3'-phosphoadenosine 5'-phosphosulfate synthase: Cbr-pps-1 (CBG_03405).
Adenylyl sulfate <=> 3'-Phosphoadenylyl sulfate. ATP + Adenylyl sulfate <=> ADP + 3'-Phosphoadenylyl sulfate (R00509, EC 2.7.1.25). Catalysed by 3'-phosphoadenosine 5'-phosphosulfate synthase: Cbr-pps-1.
dTDP-4-oxo-6-deoxy-D-glucose <=> dTDP-4-dehydro-beta-L-rhamnose (R06514, EC 5.1.3.13). Catalysed by dTDP-4-dehydrorhamnose 3,5-epimerase: CBG_05010.
2,5-Dioxopentanoate <=> 2-Oxoglutarate. 2,5-Dioxopentanoate + NADP+ + H2O <=> 2-Oxoglutarate + NADPH + H+ (R00264, EC 1.2.1.3). Catalysed by aldehyde dehydrogenase (NAD+): Cbr-alh-4, Cbr-alh-1.
Phenylpyruvate <=> L-Phenylalanine. L-Phenylalanine + 2-Oxoglutarate <=> Phenylpyruvate + L-Glutamate (R00694, EC 2.6.1.1, 2.6.1.5). Catalysed by tyrosine aminotransferase: Cbr-tatn-1; aspartate aminotransferase, cytoplasmic: Cbr-got-1.3, Cbr-got-1.2; aspartate aminotransferase, mitochondrial: Cbr-got-2.2, Cbr-got-2.1.
1D-myo-Inositol 1,3,4,6-tetrakisphosphate <=> 1D-myo-Inositol 1,3,4,5,6-pentakisphosphate. ATP + 1D-myo-Inositol 1,3,4,6-tetrakisphosphate <=> ADP + 1D-myo-Inositol 1,3,4,5,6-pentakisphosphate (R03478, EC 2.7.1.140). Catalysed by inositol-polyphosphate multikinase: CBG_13522.
1-Acylglycerol <=> Glycerol. 1-Acylglycerol + H2O <=> Glycerol + Fatty acid (R01351, EC 3.1.1.23). Catalysed by abhydrolase domain-containing protein 16A: CBG_16566.
L-Glutamate 5-semialdehyde <=> L-Glutamate. L-Glutamate 5-semialdehyde + NADP+ + H2O <=> L-Glutamate + NADPH + H+ (R13148, EC 1.2.1.88). Catalysed by 1-pyrroline-5-carboxylate dehydrogenase: Cbr-alh-6 (CBG_07110).
UDP-glucuronate <=> UDP-D-xylose. UDP-glucuronate <=> UDP-D-xylose + CO2 (R01384, EC 4.1.1.35). Catalysed by UDP-glucuronate decarboxylase: Cbr-sqv-1 (CBG_18465).
UDP-glucose <=> UDP-4-dehydro-6-deoxy-D-glucose. UDP-glucose <=> UDP-4-dehydro-6-deoxy-D-glucose + H2O (R00293, EC 4.2.1.76). Catalysed by UDP-glucose 4,6-dehydratase: CBG_03656.
myo-Inositol <=> D-Glucuronate. myo-Inositol + Oxygen <=> D-Glucuronate + H2O (R01184, EC 1.13.99.1). Catalysed by inositol oxygenase: CBG_10559.
N-Acetyl-D-glucosamine <=> N-Acetyl-D-glucosamine 6-phosphate. ATP + N-Acetyl-D-glucosamine <=> ADP + N-Acetyl-D-glucosamine 6-phosphate (R01201, EC 2.7.1.59). Catalysed by N-acetylglucosamine kinase: CBG_13487.
O-Acetyl-L-serine + Hydrogen sulfide <=> L-Cysteine. O-Acetyl-L-serine + Hydrogen sulfide <=> L-Cysteine + Acetate (R00897, EC 2.5.1.47). Catalysed by cysteine synthase: Cbr-cysl-2 (CBG_00986), Cbr-cysl-1 (CBG_01953), CBG_10434, CBG_25013.
N-Acylsphingosine <=> Glucosylceramide. UDP-glucose + N-Acylsphingosine <=> UDP + Glucosylceramide (R01497, EC 2.4.1.80). Catalysed by ceramide glucosyltransferase: Cbr-cgt-3 (CBG_02537), CBG_08882.
Lc3Cer <=> Paragloboside. UDP-D-galactose + Lc3Cer <=> UDP + Paragloboside (R05977, EC 2.4.1.-). Catalysed by beta-1,4-galactosyltransferase 3: Cbr-bre-4.
Hexadecanoic acid <=> Palmitoyl-CoA. ATP + Hexadecanoic acid + CoA <=> AMP + Palmitoyl-CoA + Diphosphate (R01280, EC 6.2.1.3). Catalysed by long-chain-fatty-acid---CoA ligase: CBG_04390, CBG_05109, CBG_08359, CBG_12133, Cbr-acs-17 (CBG_14783), CBG_15311, Cbr-acs-2 (CBG_18597), CBG_22284.
Ubiquinone + NADH + H+ => Ubiquinol + NAD+. Ubiquinone + NADH + H+ + 4 H+ <=> Ubiquinol + NAD+ + 4 H+ (R11945, EC 7.1.1.2). Catalysed by NADH-ubiquinone oxidoreductase chain 1: ND1; NADH-ubiquinone oxidoreductase chain 2: ND2; NADH-ubiquinone oxidoreductase chain 3: ND3; NADH-ubiquinone oxidoreductase chain 4: ND4; NADH-ubiquinone oxidoreductase chain 4L: ND4L; NADH-ubiquinone oxidoreductase chain 5: ND5; NADH-ubiquinone oxidoreductase chain 6: ND6; NADH dehydrogenase (ubiquinone) Fe-S protein 1: Cbr-nuo-5 (CBG_06645); NADH dehydrogenase (ubiquinone) Fe-S protein 2: Cbr-gas-1 (CBG_07730), Cbr-nduf-2.2 (CBG_19683); NADH dehydrogenase (ubiquinone) Fe-S protein 3: Cbr-nuo-2 (CBG_12670), CBG_29118; NADH dehydrogenase (ubiquinone) Fe-S protein 7: Cbr-nduf-7 (CBG_12445); NADH dehydrogenase (ubiquinone) Fe-S protein 8: CBG_24154; NADH dehydrogenase (ubiquinone) flavoprotein 1: Cbr-nuo-1 (CBG_02970); NADH dehydrogenase (ubiquinone) flavoprotein 2: CBG_11518.
Ubiquinone + Succinate <=> Ubiquinol + Fumarate (R13223, EC 1.3.5.1). Catalysed by succinate dehydrogenase (ubiquinone) flavoprotein subunit: Cbr-sdha-2, Cbr-sdha-1; succinate dehydrogenase (ubiquinone) iron-sulfur subunit: Cbr-sdhb-1.
D-Ribose 5-phosphate <=> 5-Phospho-alpha-D-ribose 1-diphosphate. ATP + D-Ribose 5-phosphate <=> AMP + 5-Phospho-alpha-D-ribose 1-diphosphate (R01049, EC 2.7.6.1). Catalysed by ribose-phosphate pyrophosphokinase: CBG_16623.
(Glc)3 (GlcNAc)2 (Man)9 (PP-Dol)1 + Protein asparagine <=> Dolichyl diphosphate + (Glc)3 (GlcNAc)2 (Man)9 (Asn)1. Protein asparagine + G00008 <=> Dolichyl diphosphate + G00009 (R05976, EC 2.4.99.18). Catalysed by dolichyl-diphosphooligosaccharide---protein glycosyltransferase: CBG_17485; dolichyl-diphosphooligosaccharide---protein glycosyltransferase subunit 1 (ribophorin I): CBG_05717; dolichyl-diphosphooligosaccharide---protein glycosyltransferase subunit DAD1/OST2: Cbr-dad-1 (CBG_12659); dolichyl-diphosphooligosaccharide---protein glycosyltransferase subunit DDOST/WBP1: Cbr-ostb-1 (CBG_03302).
Malonyl-[acyl-carrier protein] + Hexadecanoyl-[acp] <=> 3-Oxostearoyl-[acp]. Hexadecanoyl-[acp] + Malonyl-[acyl-carrier protein] <=> 3-Oxostearoyl-[acp] + Acyl-carrier protein + CO2 (R07762, EC 2.3.1.179, 2.3.1.199). Catalysed by 3-oxoacyl-[acyl-carrier-protein] synthase II: CBG_03789; elongation of very long chain fatty acids protein 6: Cbr-elo-2 (CBG_00438), Cbr-elo-3 (CBG_05815), Cbr-elo-4 (CBG_10118), Cbr-elo-6 (CBG_19953), Cbr-elo-5 (CBG_19955), Cbr-elo-1 (CBG_20021), Cbr-elo-9 (CBG_20897).
Tetradecanoyl-[acp] <=> Tetradecanoic acid. Tetradecanoyl-[acp] + H2O <=> Acyl-carrier protein + Tetradecanoic acid (R08159, EC 3.1.2.14). Catalysed by fatty acid synthase, animal type: Cbr-fasn-1.
Hexadecanoyl-[acp] <=> Hexadecanoic acid. Hexadecanoyl-[acp] + H2O <=> Acyl-carrier protein + Hexadecanoic acid (R01706, EC 2.3.1.85). Catalysed by fatty acid synthase, animal type: Cbr-fasn-1.
Hexadecanoic acid <=> Palmitoyl-CoA. Palmitoyl-CoA + H2O <=> CoA + Hexadecanoic acid (R01274, EC 3.1.2.22). Catalysed by palmitoyl-protein thioesterase: Cbr-ppt-1 (CBG_18981).
Palmitoyl-CoA + Retinol <=> CoA + Retinyl palmitate (R02367, EC 2.3.1.76). Catalysed by diacylglycerol O-acyltransferase 1: CBG_23107.
Links Retinyl palmitate and Hexadecanoic acid + Retinol. Retinyl palmitate + H2O <=> Retinol + Hexadecanoic acid (R02368, EC 3.1.1.-). Catalysed by patatin-like phospholipase domain-containing protein 4: CBG_09699.
Retinol <=> Retinal. Retinol + NAD+ <=> Retinal + NADH + H+ (R02124, EC 1.1.1.1, 1.1.1.105). Catalysed by S-(hydroxymethyl)glutathione dehydrogenase / alcohol dehydrogenase: CBG_17892; alcohol dehydrogenase, propanol-preferring: CBG_23238, Cbr-sodh-1 (CBG_23239); all-trans-retinol dehydrogenase (NAD+): Cbr-dhs-3 (CBG_04146), Cbr-dhs-19 (CBG_23222).
Retinal <=> Retinoate. Retinal + Oxygen + H2O <=> Retinoate + Hydrogen peroxide (R02125, EC 1.2.3.1). Catalysed by aldehyde oxidase: CBG_19218, CBG_19219.
Links Retinol and Retinyl ester. Acyl-CoA + Retinol <=> CoA + Retinyl ester (R02366, EC 2.3.1.76). Catalysed by diacylglycerol O-acyltransferase 1: CBG_23107.
11-cis-Retinol <=> 11-cis-Retinyl palmitate. Palmitoyl-CoA + 11-cis-Retinol <=> CoA + 11-cis-Retinyl palmitate (R08381, EC 2.3.1.76). Catalysed by diacylglycerol O-acyltransferase 1: CBG_23107.
Retinol <=> Retinal. Retinol + NADP+ <=> Retinal + NADPH + H+ (R08379, EC 1.1.1.300, 1.1.1.-). Catalysed by dehydrogenase/reductase SDR family member 4: CBG_09503, Cbr-dhs-13 (CBG_24129).
CoA <=> Acyl-carrier protein. CoA + Apo-[acyl-carrier protein] <=> Adenosine 3',5'-bisphosphate + Acyl-carrier protein (R01625, EC 2.7.8.-). Catalysed by 4'-phosphopantetheinyl transferase: CBG_08117, CBG_23511.
Acetyl-CoA <=> Malonyl-CoA. Malonyl-CoA <=> Acetyl-CoA + CO2 (R00233, EC 4.1.1.9). Catalysed by malonyl-CoA decarboxylase: CBG_18041.
Malonyl-CoA <=> Very-long-chain 3-oxoacyl-CoA. Very-long-chain acyl-CoA + Malonyl-CoA <=> Very-long-chain 3-oxoacyl-CoA + CO2 + CoA (R10825, EC 2.3.1.199). Catalysed by elongation of very long chain fatty acids protein 6: Cbr-elo-2, Cbr-elo-3, Cbr-elo-4, Cbr-elo-6, Cbr-elo-5, Cbr-elo-1, Cbr-elo-9.
Acetoacetyl-CoA <=> Acetoacetate. Succinyl-CoA + Acetoacetate <=> Succinate + Acetoacetyl-CoA (R00410, EC 2.8.3.5). Catalysed by 3-oxoacid CoA-transferase: CBG_00970.
Acetoacetyl-CoA <=> Acetoacetate. ATP + Acetoacetate + CoA <=> AMP + Diphosphate + Acetoacetyl-CoA (R01357, EC 6.2.1.16). Catalysed by acetoacetyl-CoA synthetase: Cbr-sur-5 (CBG_11014).
Cholesterol <=> 7-Dehydrocholesterol. Cholesterol + Oxygen + NADH + H+ <=> 7-Dehydrocholesterol + NAD+ + 2 H2O (R11007, EC 1.14.19.21). Catalysed by cholesterol 7-desaturase: Cbr-daf-36 (CBG_09553).
Cholesterol <=> 7-Dehydrocholesterol. Cholesterol + Oxygen + NADPH + H+ <=> 7-Dehydrocholesterol + NADP+ + 2 H2O (R11008, EC 1.14.19.21). Catalysed by cholesterol 7-desaturase: Cbr-daf-36.
24-Methylenecholesterol <=> 24-epi-Campesterol. 24-Methylenecholesterol + NADPH + H+ <=> 24-epi-Campesterol + NADP+ (R11096, EC 1.3.1.-). Catalysed by Delta24-sterol reductase: CBG_02085, CBG_07765.
Carnosine <=> beta-Alanyl-N(pi)-methyl-L-histidine. S-Adenosyl-L-methionine + Carnosine <=> S-Adenosyl-L-homocysteine + beta-Alanyl-N(pi)-methyl-L-histidine (R02144, EC 2.1.1.22). Catalysed by carnosine N-methyltransferase: CBG_20781.
3-Oxopropanoate <=> beta-Alanine. beta-Alanine + 2-Oxoglutarate <=> 3-Oxopropanoate + L-Glutamate (R00908, EC 2.6.1.19). Catalysed by 4-aminobutyrate aminotransferase / (S)-3-amino-2-methylpropionate transaminase: Cbr-gta-1.
Propanoyl-CoA <=> (S)-Methylmalonyl-CoA. (S)-Methylmalonyl-CoA <=> Propanoyl-CoA + CO2 (R00923, EC 4.1.1.-). Catalysed by ethylmalonyl-CoA/methylmalonyl-CoA decarboxylase: CBG_12007.
Propanoyl-CoA <=> 2-Methylacetoacetyl-CoA. Propanoyl-CoA + Acetyl-CoA <=> CoA + 2-Methylacetoacetyl-CoA (R00927, EC 2.3.1.16). Catalysed by acetyl-CoA acyltransferase 2: CBG_24278; acetyl-CoA acyltransferase: CBG_06885.
Propanoyl-CoA <=> Enzyme N6-(S-propyldihydrolipoyl)lysine. Propanoyl-CoA + Enzyme N6-(dihydrolipoyl)lysine <=> CoA + Enzyme N6-(S-propyldihydrolipoyl)lysine (R10998, EC 2.3.1.168). Catalysed by 2-oxoisovalerate dehydrogenase E2 component (dihydrolipoyl transacylase): CBG_03281.
L-Glutamate <=> L-Glutamine. L-Glutamine + H2O <=> L-Glutamate + Ammonia (R00256, EC 3.5.1.2, 6.3.5.5). Catalysed by glutaminase: Cbr-glna-1 (CBG_04264), Cbr-glna-2 (CBG_13355), Cbr-glna-3 (CBG_23724); carbamoyl-phosphate synthase / aspartate carbamoyltransferase / dihydroorotase: Cbr-pyr-1.
2-Oxoglutarate <=> L-Glutamate. 2 L-Glutamate + NAD+ <=> L-Glutamine + 2-Oxoglutarate + NADH + H+ (R00093, EC 1.4.1.14). Catalysed by glutamate synthase (NADH): CBG_01975.
L-Glutamate <=> (S)-1-Pyrroline-5-carboxylate. (S)-1-Pyrroline-5-carboxylate + NAD+ + 2 H2O <=> L-Glutamate + NADH + H+ (R00707, EC 1.2.1.88). Catalysed by 1-pyrroline-5-carboxylate dehydrogenase: Cbr-alh-6.
2-Oxoglutarate <=> L-Glutamate. L-Glutamate + NAD+ + H2O <=> 2-Oxoglutarate + Ammonia + NADH + H+ (R00243, EC 1.4.1.3). Catalysed by glutamate dehydrogenase (NAD(P)+): Cbr-gdh-1.
Glycine + 2-Oxoglutarate <=> Glyoxylate + L-Glutamate. Glycine + H2O + Oxygen <=> Glyoxylate + Ammonia + Hydrogen peroxide (R00366, EC 1.4.3.3). Catalysed by D-amino-acid oxidase: Cbr-daao-1 (CBG_13882).
(4R)-4-Hydroxy-2-oxoglutarate <=> L-erythro-4-Hydroxyglutamate. L-erythro-4-Hydroxyglutamate + 2-Oxoglutarate <=> (4R)-4-Hydroxy-2-oxoglutarate + L-Glutamate (R05052, EC 2.6.1.1). Catalysed by aspartate aminotransferase, cytoplasmic: Cbr-got-1.3, Cbr-got-1.2; aspartate aminotransferase, mitochondrial: Cbr-got-2.2, Cbr-got-2.1.
L-erythro-4-Hydroxyglutamate <=> L-1-Pyrroline-3-hydroxy-5-carboxylate. L-1-Pyrroline-3-hydroxy-5-carboxylate + NAD+ + 2 H2O <=> L-erythro-4-Hydroxyglutamate + NADH + H+ (R04444, EC 1.2.1.88). Catalysed by 1-pyrroline-5-carboxylate dehydrogenase: Cbr-alh-6.
L-erythro-4-Hydroxyglutamate <=> L-1-Pyrroline-3-hydroxy-5-carboxylate. L-1-Pyrroline-3-hydroxy-5-carboxylate + NADP+ + 2 H2O <=> L-erythro-4-Hydroxyglutamate + NADPH + H+ (R04445, EC 1.2.1.88). Catalysed by 1-pyrroline-5-carboxylate dehydrogenase: Cbr-alh-6.
L-erythro-4-Hydroxyglutamate <=> L-4-Hydroxyglutamate semialdehyde. L-erythro-4-Hydroxyglutamate + NADH + H+ <=> L-4-Hydroxyglutamate semialdehyde + NAD+ + H2O (R05051, EC 1.2.1.88). Catalysed by 1-pyrroline-5-carboxylate dehydrogenase: Cbr-alh-6.
L-Serine + Glyoxylate <=> Glycine + Hydroxypyruvate. L-Serine + Pyruvate <=> Hydroxypyruvate + L-Alanine (R00585, EC 2.6.1.51). Catalysed by alanine-glyoxylate transaminase / serine-glyoxylate transaminase / serine-pyruvate transaminase: CBG_03195.
Pyridoxine <=> Pyridoxine phosphate. ATP + Pyridoxine <=> ADP + Pyridoxine phosphate (R01909, EC 2.7.1.35). Catalysed by pyridoxine kinase: CBG_03945.
Hydroxypyruvate <=> 2-Hydroxy-3-oxopropanoate (R01394, EC 5.3.1.22). Catalysed by hydroxypyruvate isomerase: CBG_19664.
Glycine <=> L-2-Amino-3-oxobutanoic acid. Acetyl-CoA + Glycine <=> CoA + L-2-Amino-3-oxobutanoic acid (R00371, EC 2.3.1.29). Catalysed by glycine C-acetyltransferase: CBG_17650.
Glycine <=> L-Threonine. L-Threonine <=> Glycine + Acetaldehyde (R00751, EC 4.1.2.48). Catalysed by threonine aldolase: CBG_17652.
L-Threonine <=> L-2-Amino-3-oxobutanoic acid. L-Threonine + NAD+ <=> L-2-Amino-3-oxobutanoic acid + NADH + H+ (R01465, EC 1.1.1.103). Catalysed by threonine 3-dehydrogenase: CBG_09393.
alpha-Aminopropiononitrile <=> Alanine. alpha-Aminopropiononitrile + 2 H2O <=> Alanine + Ammonia (R03542, EC 3.5.5.1). Catalysed by nitrilase: Cbr-nit-1 (CBG_03597).
gamma-Amino-gamma-cyanobutanoate <=> Glutamate. gamma-Amino-gamma-cyanobutanoate + 2 H2O <=> Glutamate + Ammonia (R01887, EC 3.5.5.1). Catalysed by nitrilase: Cbr-nit-1.
D-Aspartate <=> Oxaloacetate. D-Aspartate + H2O + Oxygen <=> Oxaloacetate + Ammonia + Hydrogen peroxide (R00359, EC 1.4.3.1). Catalysed by D-aspartate oxidase: Cbr-ddo-2 (CBG_04460), Cbr-ddo-1 (CBG_05678), Cbr-ddo-3 (CBG_19702).
Acetate <=> Acetyl adenylate. ATP + Acetate <=> Diphosphate + Acetyl adenylate (R00316, EC 6.2.1.1). Catalysed by acetyl-CoA synthetase: CBG_03613.
Acetyl adenylate <=> Acetyl-CoA. Acetyl adenylate + CoA <=> AMP + Acetyl-CoA (R00236, EC 6.2.1.1). Catalysed by acetyl-CoA synthetase: CBG_03613.
Acetaldehyde <=> Acetate. Acetaldehyde + NAD+ + H2O <=> Acetate + NADH + H+ (R00710, EC 1.2.1.3). Catalysed by aldehyde dehydrogenase (NAD+): Cbr-alh-4, Cbr-alh-1; aldehyde dehydrogenase family 9 member A1: Cbr-alh-12, Cbr-alh-11; aldehyde dehydrogenase family 7 member A1: Cbr-alh-9.
Pyruvate <=> (R)-Lactate. (R)-Lactate + 2 Ferricytochrome c <=> Pyruvate + 2 Ferrocytochrome c + 2 H+ (R00197, EC 1.1.2.4). Catalysed by D-lactate dehydrogenase (cytochrome): CBG_09729.
Pyruvate <=> Acetyl-CoA. Pyruvate + CoA + NAD+ <=> Acetyl-CoA + CO2 + NADH + H+ (R00209, EC 1.2.1.104). Catalysed by pyruvate dehydrogenase E1 component subunit alpha: Cbr-pdha-1 (CBG_13339); pyruvate dehydrogenase E1 component subunit beta: Cbr-pdhb-1 (CBG_21051); dihydrolipoyl dehydrogenase: Cbr-dld-1; pyruvate dehydrogenase E2 component (dihydrolipoyllysine-residue acetyltransferase): CBG_00405, Cbr-dlat-1 (CBG_04612).
Pyruvate <=> (S)-Lactate. (S)-Lactate + NAD+ <=> Pyruvate + NADH + H+ (R00703, EC 1.1.1.27). Catalysed by L-lactate dehydrogenase: Cbr-ldh-1 (CBG_03136).
Pyruvate <=> L-Cysteine. L-Cysteine + H2O <=> Hydrogen sulfide + Pyruvate + Ammonia (R00782, EC 4.4.1.1, 4.4.1.13). Catalysed by kynurenine---oxoglutarate transaminase / cysteine-S-conjugate beta-lyase / glutamine---phenylpyruvate transaminase: Cbr-nkat-3, CBG_10206, CBG_10259; cystathionine gamma-lyase: CBG_24746.
L-Cystine <=> Thiocysteine. L-Cystine + H2O <=> Pyruvate + Ammonia + Thiocysteine (R02408, EC 4.4.1.1, 4.4.1.13). Catalysed by kynurenine---oxoglutarate transaminase / cysteine-S-conjugate beta-lyase / glutamine---phenylpyruvate transaminase: Cbr-nkat-3, CBG_10206, CBG_10259; cystathionine gamma-lyase: CBG_24746.
L-Cysteate <=> 3-Sulfopyruvate. L-Cysteate + 2-Oxoglutarate <=> 3-Sulfopyruvate + L-Glutamate (R02433, EC 2.6.1.1). Catalysed by aspartate aminotransferase, cytoplasmic: Cbr-got-1.3, Cbr-got-1.2; aspartate aminotransferase, mitochondrial: Cbr-got-2.2, Cbr-got-2.1.
Pyruvate <=> Mercaptopyruvate. Mercaptopyruvate + Thioredoxin <=> Hydrogen sulfide + Pyruvate + Thioredoxin disulfide (R03105, EC 2.8.1.2). Catalysed by thiosulfate/3-mercaptopyruvate sulfurtransferase: CBG_23257, CBG_23259.
3-Sulfinylpyruvate <=> 3-Sulfino-L-alanine. 3-Sulfino-L-alanine + 2-Oxoglutarate <=> 3-Sulfinylpyruvate + L-Glutamate (R02619, EC 2.6.1.1). Catalysed by aspartate aminotransferase, cytoplasmic: Cbr-got-1.3, Cbr-got-1.2; aspartate aminotransferase, mitochondrial: Cbr-got-2.2, Cbr-got-2.1.
3-Sulfino-L-alanine <=> L-Cysteine. L-Cysteine + Oxygen <=> 3-Sulfino-L-alanine (R00893, EC 1.13.11.20). Catalysed by cysteine dioxygenase: Cbr-cdo-1 (CBG_20456).
L-Cysteine + [Enzyme]-cysteine <=> [Enzyme]-S-sulfanylcysteine. [Enzyme]-cysteine + L-Cysteine <=> [Enzyme]-S-sulfanylcysteine + L-Alanine (R07460, EC 2.8.1.7). Catalysed by cysteine desulfurase: CBG_12821.
3-Sulfino-L-alanine <=> Hypotaurine. 3-Sulfino-L-alanine <=> Hypotaurine + CO2 (R02466, EC 4.1.1.15). Catalysed by glutamate decarboxylase: Cbr-unc-25.
Taurine <=> L-Cysteate. L-Cysteate <=> Taurine + CO2 (R01682, EC 4.1.1.15). Catalysed by glutamate decarboxylase: Cbr-unc-25.
Hypotaurine <=> Taurine. Hypotaurine + NADPH + H+ + Oxygen <=> Taurine + NADP+ + H2O (R12959, EC 1.8.1.-). Catalysed by dimethylaniline monooxygenase (N-oxide forming) / hypotaurine monooxygenase: CBG_04431, Cbr-fmo-2 (CBG_04445), Cbr-fmo-4 (CBG_11527), Cbr-fmo-3 (CBG_18329), CBG_22582.
Mercaptopyruvate <=> L-Cysteine. L-Cysteine + 2-Oxoglutarate <=> Mercaptopyruvate + Glutamate (R00896, EC 2.6.1.1). Catalysed by aspartate aminotransferase, cytoplasmic: Cbr-got-1.3, Cbr-got-1.2; aspartate aminotransferase, mitochondrial: Cbr-got-2.2, Cbr-got-2.1.
Phosphoenolpyruvate <=> Pyruvate. Nucleoside triphosphate + Pyruvate <=> NDP + Phosphoenolpyruvate (R02320, EC 2.7.1.40). Catalysed by pyruvate kinase: CBG_05956, CBG_16947.
2-Oxoglutarate <=> Succinyl-CoA. 2-Oxoglutarate + CoA + NAD+ <=> Succinyl-CoA + CO2 + NADH + H+ (R08549, EC 1.2.1.105). Catalysed by 2-oxoglutarate dehydrogenase E1 component: Cbr-ogdh-1; dihydrolipoyl dehydrogenase: Cbr-dld-1; 2-oxoglutarate dehydrogenase E2 component (dihydrolipoamide succinyltransferase): Cbr-dlst-1.
D-Glutamate <=> D-Glutamine. D-Glutamine + H2O <=> D-Glutamate + Ammonia (R01579, EC 3.5.1.2). Catalysed by glutaminase: Cbr-glna-1, Cbr-glna-2, Cbr-glna-3.
Desmosterol <=> Cholesterol. Cholesterol + NADP+ <=> Desmosterol + H+ + NADPH (R01457, EC 1.3.1.72). Catalysed by Delta24-sterol reductase: CBG_02085, CBG_07765.
7-Dehydrodesmosterol <=> 7-Dehydrocholesterol. 7-Dehydrodesmosterol + NADPH + H+ <=> 7-Dehydrocholesterol + NADP+ (R07507, EC 1.3.1.72). Catalysed by Delta24-sterol reductase: CBG_02085, CBG_07765.
Lathosterol <=> 5alpha-Cholesta-7,24-dien-3beta-ol. Lathosterol + NADP+ <=> 5alpha-Cholesta-7,24-dien-3beta-ol + NADPH + H+ (R05703, EC 1.3.1.72). Catalysed by Delta24-sterol reductase: CBG_02085, CBG_07765.
2-Methylpropanoyl-CoA <=> 2-Methylprop-2-enoyl-CoA. 2-Methylpropanoyl-CoA + Acceptor <=> 2-Methylprop-2-enoyl-CoA + Reduced acceptor (R02661, EC 1.3.8.5, 1.3.8.7, 1.3.99.-). Catalysed by acyl-CoA dehydrogenase: CBG_00953, CBG_02501, CBG_15945, CBG_15946; short-chain 2-methylacyl-CoA dehydrogenase: CBG_12633, Cbr-acdh-1, CBG_12664; isobutyryl-CoA dehydrogenase: CBG_07125.
2-Methylprop-2-enoyl-CoA <=> (S)-3-Hydroxyisobutyryl-CoA. 2-Methylprop-2-enoyl-CoA + H2O <=> (S)-3-Hydroxyisobutyryl-CoA (R04224, EC 4.2.1.17). Catalysed by enoyl-CoA hydratase: Cbr-ech-7, CBG_09979, Cbr-ech-6; enoyl-CoA hydratase / long-chain 3-hydroxyacyl-CoA dehydrogenase: CBG_12562.
(S)-3-Hydroxyisobutyryl-CoA <=> (S)-3-Hydroxyisobutyrate. (S)-3-Hydroxyisobutyryl-CoA + H2O <=> CoA + (S)-3-Hydroxyisobutyrate (R05064, EC 3.1.2.4). Catalysed by 3-hydroxyisobutyryl-CoA hydrolase: CBG_24044.
(S)-3-Hydroxyisobutyrate <=> (S)-Methylmalonate semialdehyde. (S)-3-Hydroxyisobutyrate + NAD+ <=> (S)-Methylmalonate semialdehyde + NADH + H+ (R05066, EC 1.1.1.31). Catalysed by 3-hydroxyisobutyrate dehydrogenase: CBG_05595.
(S)-Methylmalonate semialdehyde <=> Propanoyl-CoA. (S)-Methylmalonate semialdehyde + CoA + NAD+ <=> Propanoyl-CoA + CO2 + NADH + H+ (R00935, EC 1.2.1.27). Catalysed by malonate-semialdehyde dehydrogenase (acetylating) / methylmalonate-semialdehyde dehydrogenase: Cbr-alh-8.
(S)-Methylmalonate semialdehyde <=> Methylmalonate. (S)-Methylmalonate semialdehyde + NAD+ + H2O <=> Methylmalonate + NADH + H+ (R03869, EC 1.2.1.3). Catalysed by aldehyde dehydrogenase (NAD+): Cbr-alh-4, Cbr-alh-1; aldehyde dehydrogenase family 9 member A1: Cbr-alh-12, Cbr-alh-11; aldehyde dehydrogenase family 7 member A1: Cbr-alh-9.
(S)-Methylmalonate semialdehyde <=> Methylmalonate. Methylmalonate + Hydrogen peroxide <=> (S)-Methylmalonate semialdehyde + Oxygen + H2O (R03871, EC 1.2.3.1). Catalysed by aldehyde oxidase: CBG_19218, CBG_19219.
(S)-Methylmalonate semialdehyde <=> L-3-Aminoisobutanoate. L-3-Aminoisobutanoate + 2-Oxoglutarate <=> (S)-Methylmalonate semialdehyde + L-Glutamate (R04188, EC 2.6.1.22). Catalysed by 4-aminobutyrate aminotransferase / (S)-3-amino-2-methylpropionate transaminase: Cbr-gta-1.
2-Methylpropanoyl-CoA <=> [Dihydrolipoyllysine-residue (2-methylpropanoyl)transferase] S-(2-methylpropanoyl)dihydrolipoyllysine. 2-Methylpropanoyl-CoA + Enzyme N6-(dihydrolipoyl)lysine <=> CoA + [Dihydrolipoyllysine-residue (2-methylpropanoyl)transferase] S-(2-methylpropanoyl)dihydrolipoyllysine (R02662, EC 2.3.1.168). Catalysed by 2-oxoisovalerate dehydrogenase E2 component (dihydrolipoyl transacylase): CBG_03281.
(9Z,12Z,15Z)-Octadecatrienoic acid <=> Phosphatidylcholine. Phosphatidylcholine + H2O <=> 1-Acyl-sn-glycero-3-phosphocholine + (9Z,12Z,15Z)-Octadecatrienoic acid (R07859, EC 3.1.1.4). Catalysed by secretory phospholipase A2: CBG_02732; calcium-independent phospholipase A2: CBG_01902, CBG_05582.
Phosphatidylcholine <=> Phosphatidate. Phosphatidylcholine + H2O <=> Phosphatidate + Choline (R01310, EC 3.1.4.4). Catalysed by phospholipase D1/2: Cbr-pld-1 (CBG_02320); phospholipase D3/4: CBG_09383, CBG_19099.
Phosphatidylcholine <=> Phosphatidylserine. Phosphatidylcholine + L-Serine <=> Phosphatidylserine + Choline (R07377). Catalysed by phosphatidylserine synthase 1: Cbr-pssy-1 (CBG_01950), Cbr-pssy-2 (CBG_15323).
Phenylpyruvate <=> 2-Hydroxyphenylacetate. Phenylpyruvate + Oxygen <=> 2-Hydroxyphenylacetate + CO2 (R01372, EC 1.13.11.27). Catalysed by 4-hydroxyphenylpyruvate dioxygenase: CBG_14622, Cbr-hpd-1.
Phenylpyruvate <=> 2-Hydroxy-3-phenylpropenoate (R01378, EC 5.3.2.1). Catalysed by phenylpyruvate tautomerase: Cbr-mif-1 (CBG_13302).
3-Fumarylpyruvate <=> Fumarate + Pyruvate. 3-Fumarylpyruvate + H2O <=> Fumarate + Pyruvate (R01085, EC 3.7.1.5). Catalysed by acylpyruvate hydrolase: CBG_12264.
Gentisate aldehyde <=> 2,5-Dihydroxybenzoate. 2,5-Dihydroxybenzoate + Hydrogen peroxide <=> Gentisate aldehyde + Oxygen + H2O (R02657, EC 1.2.3.1). Catalysed by aldehyde oxidase: CBG_19218, CBG_19219.
L-Phenylalanine <=> Phenethylamine. L-Phenylalanine <=> Phenethylamine + CO2 (R00699, EC 4.1.1.28). Catalysed by aromatic-L-amino-acid/L-tryptophan decarboxylase: Cbr-bas-1.
L-Phenylalanine <=> L-Tyrosine. Tetrahydrobiopterin + L-Phenylalanine + Oxygen <=> Dihydrobiopterin + L-Tyrosine + H2O (R01795, EC 1.14.16.1). Catalysed by phenylalanine-4-hydroxylase: Cbr-pah-1 (CBG_03166).
L-Tyrosine + 3,4-Dihydroxy-L-phenylalanine <=> Dopaquinone. 3,4-Dihydroxy-L-phenylalanine + L-Tyrosine + Oxygen <=> Dopaquinone + 3,4-Dihydroxy-L-phenylalanine + H2O (R02078, EC 1.14.18.1). Catalysed by tyrosinase: Cbr-tyr-4.
3-(4-Hydroxyphenyl)pyruvate <=> 2-Hydroxy-3-(4-hydroxyphenyl)propenoate (R03342, EC 5.3.2.1). Catalysed by phenylpyruvate tautomerase: Cbr-mif-1.
Mandelonitrile <=> Prunasin. Prunasin + H2O <=> Mandelonitrile + D-Glucose (R02558, EC 3.2.1.21). Catalysed by beta-glucosidase: Cbr-klo-2 (CBG_17658).
Prunasin <=> Amygdalin. Prunasin + D-Glucose <=> Amygdalin + H2O (R02985, EC 3.2.1.21). Catalysed by beta-glucosidase: Cbr-klo-2.
Caffeate <=> Caffeoyl-CoA. ATP + Caffeate + CoA <=> AMP + Diphosphate + Caffeoyl-CoA (R01943, EC 6.2.1.12). Catalysed by 4-coumarate--CoA ligase: CBG_19807.
Quercetin <=> Isoquercitrin. Isoquercitrin + H2O <=> Quercetin + beta-D-Glucose (R13065, EC 3.2.1.21). Catalysed by beta-glucosidase: Cbr-klo-2.
Ferulate <=> Feruloyl-CoA. ATP + Ferulate + CoA <=> AMP + Diphosphate + Feruloyl-CoA (R02194, EC 6.2.1.12). Catalysed by 4-coumarate--CoA ligase: CBG_19807.
Sinapate <=> Sinapoyl-CoA. ATP + Sinapate + CoA <=> AMP + Diphosphate + Sinapoyl-CoA (R02221, EC 6.2.1.12). Catalysed by 4-coumarate--CoA ligase: CBG_19807.
5-Hydroxyferulic acid <=> 5-Hydroxyferuloyl-CoA. 5-Hydroxyferulic acid + CoA + ATP <=> 5-Hydroxyferuloyl-CoA + AMP + Diphosphate (R06583, EC 6.2.1.12). Catalysed by 4-coumarate--CoA ligase: CBG_19807.
GMP <=> GDP. GDP + H2O <=> GMP + Orthophosphate (R00328, EC 3.6.1.6). Catalysed by ectonucleoside triphosphate diphosphohydrolase 5/6: Cbr-uda-1 (CBG_11542); soluble calcium-activated nucleotidase 1: CBG_14198, CBG_16731; ectonucleoside triphosphate diphosphohydrolase 4: Cbr-mig-23 (CBG_14784).
Guanosine 3',5'-bis(diphosphate) <=> GDP. Guanosine 3',5'-bis(diphosphate) + H2O <=> GDP + Diphosphate (R00336, EC 3.1.7.2). Catalysed by guanosine-3',5'-bis(diphosphate) 3'-pyrophosphohydrolase: CBG_19806.
GDP <=> GTP. GTP + Pyruvate <=> GDP + Phosphoenolpyruvate (R00430, EC 2.7.1.40). Catalysed by pyruvate kinase: CBG_05956, CBG_16947.
